One subsystem of AGORA2 Streptococcus agalactiae BSU247, a genome-scale metabolic model of Streptococcus agalactiae BSU247, version 2.01: 6 reactions and 5 genes.

- N2-Acetyl-L-aminoadipyl-delta-phosphate + NADPH → N2-Acetyl-L-aminoadipate semialdehyde + NADP+ + phosphate in the cytosol. Lysine biosynthesis AAA pathway 2/AcetylCoA to Lysine, encoded by SAG0099_RS111690 or WP_000542442.1.
- H2O + Lysopine + NADP+ ⇌ H+ + L-lysine + NADPH + Pyruvate in the cytosol. N2-(D-1-carboxylethyl)-L-lysine:NADP+ oxidoreductase (L-lysine-forming), encoded by WP_001876660.1 or SAG0099_RS118305.
- H+ + L-lysine → 1,5-Diaminopentane + CO2 in the cytosol. lysine decarboxylase (EC 4.1.1.18), encoded by WP_000590468.1.
- L-Aspartate 4-semialdehyde + Pyruvate → 2,3-Dihydrodipicolinate + 2 H2O + H+ in the cytosol. dihydrodipicolinate synthase (EC 4.3.3.7), no gene assigned.
- 2,3-Dihydrodipicolinate + H+ + NADPH → NADP+ + 2,3,4,5-Tetrahydrodipicolinate in the cytosol. dihydrodipicolinate reductase (NADPH) (EC 1.3.1.26), no gene assigned.
- H2O + H+ + 2,3,4,5-Tetrahydrodipicolinate → L-2-Amino-6-oxopimelate in the cytosol. 2,3,4,5-Tetrahydrodipicolinate conversion to L-2-Amino-6-oxopimelate (spontaneous), no gene assigned.

Genes: SAG0099_RS111690, WP_000542442.1, WP_001876660.1, SAG0099_RS118305, WP_000590468.1

Subsystem: Lysine metabolism